Lactobacillus rhamnosus strain Lrh9 (Tjmoutinho/Lactobacillus): Alanine, aspartate and glutamate metabolism
Organism: Lacticaseibacillus rhamnosus
12 reactions and 14 genes.
The model file names no subsystems; reactions are grouped by the subsystem or pathway that their identifiers have in BiGG, VMH, KEGG or MetaCyc, so a group may be only a fragment of its pathway.

reaction | equation | compartment | EC | gene rule | PMID
rxn00509_c: Succinate-semialdehyde:NADP+ oxidoreductase | H2O + NADP + 4-Oxobutanoate → NADPH + Succinate + 2 H+ | cytosol | 1.2.1.16, 1.2.1.79 | 47715_._150_._peg_._2670 | -
rxn00345_c: N-Acetyl-L-aspartate amidohydrolase | H2O + N-Acetyl-L-aspartate ⇌ Acetate + L-Aspartate | cytosol | 3.5.1.15 | 47715_._150_._peg_._805 | -
rxn00260_c: L-Aspartate:2-oxoglutarate aminotransferase | 2-Oxoglutarate + L-Aspartate ⇌ L-Glutamate + Oxaloacetate | cytosol | 2.6.1.1 | 47715_._150_._peg_._1174 or 47715_._150_._peg_._2273 | -
rxn00187_c: L-Glutamate:ammonia ligase (ADP-forming) | ATP + NH3 + L-Glutamate → ADP + Phosphate + L-Glutamine + H+ | cytosol | 6.3.1.2 | 47715_._150_._peg_._1067 | -
rxn00085_c: L-Glutamate:NADP+ oxidoreductase (transaminating) | NADP + 2 L-Glutamate ⇌ NADPH + 2-Oxoglutarate + L-Glutamine + H+ | cytosol | 1.4.1.13 | (47715_._150_._peg_._598 or 47715_._150_._peg_._599) and 47715_._150_._peg_._597 | -
rxn00184_c: L-Glutamate:NADP+ oxidoreductase (deaminating) | H2O + NADP + L-Glutamate ⇌ NADPH + NH3 + 2-Oxoglutarate + H+ | cytosol | 1.4.1.3, 1.4.1.4 | 47715_._150_._peg_._1550 | -
rxn01434_c: L-Citrulline:L-aspartate ligase (AMP-forming) | ATP + L-Aspartate + Citrulline ⇌ PPi + AMP + 2 H+ + L-Argininosuccinate | cytosol | 6.3.4.5 | 47715_._150_._peg_._861 | -
rxn00802_c: 2-(Nomega-L-arginino)succinate arginine-lyase (fumarate-forming) | L-Argininosuccinate ⇌ L-Arginine + Fumarate | cytosol | 4.3.2.1 | 47715_._150_._peg_._862 | -
rxn00347_c: L-Aspartate ammonia-lyase | L-Aspartate ⇌ NH3 + Fumarate | cytosol | 3.5.1.38, 4.3.1.1 | 47715_._150_._peg_._2244 | -
rxn00508_c: Succinate-semialdehyde:NAD+ oxidoreductase | H2O + NAD + 4-Oxobutanoate → NADH + Succinate + 2 H+ | cytosol | 1.2.1.16, 1.2.1.24 | 47715_._150_._peg_._2670 | -
rxn00113_c: Carbon-dioxide:ammonia ligase (ADP-forming,carbamate-phosphorylating) | H2O + 2 ATP + CO2 + NH3 ⇌ 2 ADP + Phosphate + 3 H+ + Carbamoylphosphate | cytosol | 6.3.4.16, 6.3.4.16- | 47715_._150_._peg_._616 | -
rxn00342_c: L-Asparagine amidohydrolase | H2O + L-Asparagine → NH3 + L-Aspartate | cytosol | 3.5.1.1, 3.5.1.38 | 47715_._150_._peg_._1236 | -

Genes: 47715_._150_._peg_._2670, 47715_._150_._peg_._862, 47715_._150_._peg_._805, 47715_._150_._peg_._1067, 47715_._150_._peg_._616, 47715_._150_._peg_._1550, 47715_._150_._peg_._1174, 47715_._150_._peg_._2273, 47715_._150_._peg_._861, 47715_._150_._peg_._598, 47715_._150_._peg_._599, 47715_._150_._peg_._597, 47715_._150_._peg_._1236, 47715_._150_._peg_._2244